Aminoacyl-tRNA biosynthesis in Chlamydia trachomatis IU888
Subsystem of Path2Models BMID000000142165, a genome-scale metabolic model of Chlamydia trachomatis IU888. It holds 26 reactions and 42 genes.
The model assigns no subsystems; reactions are grouped by the KEGG pathway of their KEGG reaction, so a group may be only a fragment of its pathway. Arrows are two-way because the pipeline did not curate directions.

1. 10-Formyltetrahydrofolate:L-methionyl-tRNA N-formyltransferase, EC 2.1.2.9
   (6S)-5,6,7,8-tetrahydrofolate + N-formylmethionyl-tRNA(fMet) <=> 10-formyltetrahydrofolate(2-) + Met-tRNA(Met)  (intracellular)
   Genes: BN442_5381

2. L-Methionine:tRNAMet ligase (AMP-forming), EC 6.1.1.10
   H(+) + diphosphate(3-) + AMP + Met-tRNA(Met) <=> ATP + L-methionine zwitterion + tRNA(Met)  (intracellular)
   Genes: BN442_0321 or MetaCyc_GJU4_33_MONOMER

3. L-Cysteine:tRNA(Cys) ligase (AMP-forming), EC 6.1.1.16
   H(+) + ATP + L-cysteine zwitterion + tRNA(Cys) <=> diphosphate(3-) + AMP + L-cysteinyl-tRNA(Cys)  (intracellular)
   Genes: BN442_7921 or MetaCyc_GJU4_831_MONOMER

4. L-glutamate:tRNA(Glu) ligase (AMP-forming), EC 6.1.1.17, 6.1.1.24
   ATP + L-glutamate + tRNA(Glu) <=> diphosphate(3-) + AMP + L-glutamyl-tRNA(Glu)  (intracellular)
   Genes: BN442_4521 or MetaCyc_GJU4_472_MONOMER

5. Glu-tRNA(Gln):L-glutamine amido-ligase(ADP-forming), EC 6.3.5.7
   H2O + ATP + L-glutamine zwitterion + L-glutamyl-tRNA(Glu) <=> 2 H(+) + ADP + L-glutamate + Gln-tRNA(Gln) + phosphate  (intracellular)
   Genes: BN442_0021 or BN442_0031 or BN442_0041 or MetaCyc_GJU4_3_MONOMER

6. L-Glutamine:tRNA(Gln) ligase (AMP-forming), EC 6.1.1.18
   H(+) + diphosphate(3-) + AMP + Gln-tRNA(Gln) <=> ATP + L-glutamine zwitterion + tRNA(Gln)  (intracellular)

7. Asp-tRNA(Asn):L-glutamine amido-ligase (ADP-forming), EC 6.3.5.6
   H2O + ATP + L-glutamine zwitterion + L-aspartyl-tRNA(Asn) <=> 2 H(+) + ADP + L-glutamate + Asn-tRNA(Asn) + phosphate  (intracellular)
   Genes: BN442_0021 or BN442_0031 or BN442_0041 or MetaCyc_GJU4_3_MONOMER

8. L-Asparagine:tRNA(Asn) ligase (AMP-forming), EC 6.1.1.22
   H(+) + diphosphate(3-) + AMP + Asn-tRNA(Asn) <=> L-asparagine zwitterion + ATP + tRNA(Asn)  (intracellular)

9. L-Aspartate:tRNAAsp ligase (AMP-forming), EC 6.1.1.-, 6.1.1.23
   ATP + L-aspartate(1-) + tRNA(Asn) <=> diphosphate(3-) + AMP + L-aspartyl-tRNA(Asn)  (intracellular)

10. L-Aspartate:tRNA(Asp) ligase (AMP-forming), EC 6.1.1.12, 6.1.1.23
   ATP + L-aspartate(1-) + tRNA(Asp) <=> diphosphate(3-) + AMP + L-aspartyl-tRNA(Asn)  (intracellular)
   Genes: BN442_5501 or MetaCyc_GJU4_573_MONOMER

11. L-Isoleucine:tRNA(Ile) ligase (AMP-forming), EC 6.1.1.5
   H(+) + diphosphate(3-) + AMP + L-isoleucyl-tRNA(Ile) <=> L-isoleucine zwitterion + ATP + tRNA(Ile)  (intracellular)
   Genes: BN442_0191

12. L-Histidine:tRNA(His) ligase (AMP-forming), EC 6.1.1.21
   H(+) + diphosphate(3-) + AMP + L-histidyl-tRNA(His) <=> L-histidine zwitterion + ATP + tRNA(His)  (intracellular)
   Genes: BN442_5511 or MetaCyc_GJU4_574_MONOMER

13. L-Phenylalanine:tRNA(Ala) ligase (AMP-forming), EC 6.1.1.20
   H(+) + diphosphate(3-) + AMP + L-phenylalanyl-tRNA(Phe) <=> ATP + tRNA(Phe) + L-phenylalanine  (intracellular)
   Genes: BN442_4821 or BN442_8491 or MetaCyc_GJU4_505_MONOMER or MetaCyc_GJU4_890_MONOMER

14. L-Arginine:tRNA(Arg) ligase (AMP-forming), EC 6.1.1.19
   2 H(+) + diphosphate(3-) + AMP + Arg-tRNA(Arg) <=> ATP + L-argininium(1+) + tRNA(Arg)  (intracellular)
   Genes: BN442_4611 or MetaCyc_GJU4_481_MONOMER

15. glycine:tRNA(Gly) ligase (AMP-forming), EC 6.1.1.14
   H(+) + diphosphate(3-) + AMP + glycyl-tRNA(Gly) <=> glycine + ATP + tRNA(Gly)  (intracellular)
   Genes: BN442_8071 or MetaCyc_GJU4_846_MONOMER

16. L-Serine:tRNA(Ser) ligase (AMP-forming), EC 6.1.1.11
   H(+) + diphosphate(3-) + AMP + L-seryl-tRNA(Ser) <=> ATP + L-serine + tRNA(Ser)  (intracellular)
   Genes: BN442_7391 or MetaCyc_GJU4_770_MONOMER

17. L-serine:tRNASec ligase (AMP-forming), EC 6.1.1.11
   H(+) + ATP + L-serine + tRNA(Sec) <=> diphosphate(3-) + AMP + L-seryl-tRNA(Sec)  (intracellular)
   Genes: BN442_7391 or MetaCyc_GJU4_770_MONOMER

18. L-Valine:tRNAVal ligase (AMP-forming), EC 6.1.1.9
   H(+) + diphosphate(3-) + AMP + L-valyl-tRNA(Val) <=> L-valine zwitterion + ATP + tRNA(Val)  (intracellular)
   Genes: BN442_3021 or MetaCyc_GJU4_316_MONOMER

19. L-Alanine:tRNA(Ala) ligase (AMP-forming), EC 6.1.1.7
   H(+) + diphosphate(3-) + AMP + Ala-tRNA(Ala) <=> ATP + L-alanine zwitterion + tRNA(Ala)  (intracellular)
   Genes: BN442_7591 or MetaCyc_GJU4_794_MONOMER

20. L-Lysine:tRNALys ligase (AMP-forming), EC 6.1.1.6
   H(+) + ATP + L-lysinium(1+) + MNXM95609 <=> diphosphate(3-) + AMP + L-lysyl-tRNA(Lys)  (intracellular)
   Genes: BN442_7911 or MetaCyc_GJU4_830_MONOMER

21. L-Leucine:tRNA(Leu) ligase (AMP-forming), EC 6.1.1.4
   H(+) + diphosphate(3-) + AMP + Leu-tRNA(Leu) <=> L-leucine zwitterion + ATP + tRNA(Leu)  (intracellular)
   Genes: BN442_2081 or MetaCyc_GJU4_220_MONOMER

22. L-Threonine:tRNA(Thr) ligase (AMP-forming), EC 6.1.1.3
   H(+) + diphosphate(3-) + AMP + L-threonyl-tRNA(Thr) <=> L-threonine zwitterion + ATP + tRNA(Thr)  (intracellular)
   Genes: BN442_5891 or MetaCyc_GJU4_612_MONOMER

23. L-Tryptophan -tRNA(Trp) ligase (AMP-forming), EC 6.1.1.2
   H(+) + diphosphate(3-) + AMP + L-tryptophyl-tRNA(Trp) <=> ATP + tRNA(Trp) + L-tryptophan zwitterion  (intracellular)
   Genes: BN442_5931 or MetaCyc_GJU4_616_MONOMER

24. L-Tyrosine:tRNA(Tyr) ligase (AMP-forming), EC 6.1.1.1
   H(+) + diphosphate(3-) + AMP + L-tyrosyl-tRNA(Tyr) <=> ATP + L-tyrosine zwitterion + tRNA(Tyr)  (intracellular)
   Genes: BN442_0631 or MetaCyc_GJU4_66_MONOMER

25. L-proline:tRNA(Pro) ligase (AMP-forming), EC 6.1.1.15
   H(+) + diphosphate(3-) + AMP + L-prolyl-tRNA(Pro) <=> L-proline + ATP + tRNA(Pro)  (intracellular)
   Genes: BN442_3971 or MetaCyc_GJU4_415_MONOMER

26. L-Glutamate:tRNA(Gln) ligase (AMP-forming), EC 6.1.1.24
   H(+) + ATP + tRNA(Gln) + L-glutamate <=> diphosphate(3-) + AMP + L-glutamyl-tRNA(Glu)  (intracellular)
   Genes: MetaCyc_GJU4_472_MONOMER